One subsystem of SRR9206150.asm1 (Gibbons-Lab/2021_microbiome_course_data), a genome-scale metabolic model of an organism or community that the file does not name: 125 reactions and 108 genes.
The model file names no subsystems; reactions are grouped by the subsystem or pathway that their identifiers have in BiGG, VMH, KEGG or MetaCyc, so a group may be only a fragment of its pathway.

- Chorismate + L-Glutamine => 4-amino-4-deoxychorismate + L-Glutamate in the cytosol. 4-amino-4-deoxychorismate synthase (EC 2.6.1.85), encoded by k141_116_463 or k141_11_46 or k141_11_47 or (k141_116_463 and k141_11_46) or (k141_11_46 and k141_11_47) or (k141_11_46 and k141_95_20).
- 4-amino-4-deoxychorismate => 4-Aminobenzoate + H+ + Pyruvate in the cytosol. 4-aminobenzoate synthase (EC 4.1.3.38), encoded by k141_116_462 or k141_116_463 or k141_11_46 or k141_28_33 or k141_95_20.
- 4-Aminobenzoate + 6-hydroxymethyl-dihydropterin pyrophosphate => Dihydropteroate + Diphosphate in the cytosol. Dihydropteroate synthase (EC 2.5.1.15), encoded by k141_74_55.
- ATP + Dihydropteroate + L-Glutamate => ADP + 7,8-Dihydrofolate + H+ + Phosphate in the cytosol. Dihydrofolate synthase (EC 6.3.2.12, 6.3.2.17), encoded by k141_39_29.
- 7,8-Dihydrofolate + H+ + NADPH <=> NADP+ + 5,6,7,8-Tetrahydrofolate in the cytosol. Dihydrofolate reductase (EC 1.5.1.3), encoded by k141_36_86 or k141_36_87 or k141_90_276.
- Glyceraldehyde 3-phosphate + H+ + Pyruvate => CO2 + 1-deoxy-D-xylulose 5-phosphate in the cytosol. 1-deoxy-D-xylulose 5-phosphate synthase (EC 2.2.1.7), encoded by k141_100_42 or k141_20_107.
- 1-deoxy-D-xylulose 5-phosphate + H+ + NADPH => 2-C-methyl-D-erythritol 4-phosphate + NADP+ in the cytosol. 1-deoxy-D-xylulose reductoisomerase (EC 1.1.1.267), encoded by k141_36_258.
- 2-C-methyl-D-erythritol 4-phosphate + CTP + H+ => 4-(cytidine 5'-diphospho)-2-C-methyl-D-erythritol + Diphosphate in the cytosol. 2-C-methyl-D-erythritol 4-phosphate cytidylyltransferase (EC 2.7.7.60), encoded by k141_12_4 or k141_29_52 or k141_29_89.
- 4-(cytidine 5'-diphospho)-2-C-methyl-D-erythritol + ATP => 2-phospho-4-(cytidine 5'-diphospho)-2-C-methyl-D-erythritol + ADP + H+ in the cytosol. 4-(cytidine 5'-diphospho)-2-C-methyl-D-erythritol kinase (EC 2.7.1.148), encoded by k141_85_65.
- 2-phospho-4-(cytidine 5'-diphospho)-2-C-methyl-D-erythritol => 2-C-methyl-D-erythritol 2,4-cyclodiphosphate + CMP in the cytosol. 2-C-methyl-D-erythritol 2,4-cyclodiphosphate synthase (EC 4.6.1.12), encoded by k141_29_52.
- 2-C-methyl-D-erythritol 2,4-cyclodiphosphate + NADH => 1-hydroxy-2-methyl-2-(E)-butenyl 4-diphosphate + H2O + NAD+ in the cytosol. 2C-methyl-D-erythritol 2,4 cyclodiphosphate dehydratase, encoded by k141_21_2.
- 1-hydroxy-2-methyl-2-(E)-butenyl 4-diphosphate + H+ + NADH => Dimethylallyl diphosphate + H2O + NAD+ in the cytosol. 1-hydroxy-2-methyl-2-(E)-butenyl 4-diphosphate reductase (dmpp) (EC 1.17.1.2), encoded by k141_36_73 or k141_90_69.
- Dimethylallyl diphosphate + Isopentenyl diphosphate => Geranyl diphosphate + Diphosphate in the cytosol. Dimethylallyltranstransferase (EC 2.5.1.1), encoded by k141_36_76 or k141_60_6.
- Geranyl diphosphate + Isopentenyl diphosphate => Farnesyl diphosphate + Diphosphate in the cytosol. Geranyltranstransferase (EC 2.5.1.10), encoded by k141_103_26 or k141_36_76 or k141_60_6.
- Farnesyl diphosphate + 5 Isopentenyl diphosphate => All-trans-Octaprenyl diphosphate + 5 Diphosphate in the cytosol. Octaprenyl pyrophosphate synthase (EC 2.5.1.90), encoded by k141_60_6.
- 1,4-Dihydroxy-2-naphthoate + H+ + All-trans-Octaprenyl diphosphate => 2-Demethylmenaquinol 8 + CO2 + Diphosphate in the cytosol. 1,4-dihydroxy-2-naphthoate octaprenyltransferase (EC 2.5.1.74), encoded by k141_36_122.
- 2-Demethylmenaquinol 8 + S-Adenosyl-L-methionine => S-Adenosyl-L-homocysteine + H+ + Menaquinol 8 in the cytosol. S-adenosylmethione:2-demthylmenaquinole methyltransferase (menaquinone 8) (EC 2.1.1.163), encoded by k141_98_122.
- Farnesyl diphosphate + 8 Isopentenyl diphosphate + H+ => 8 Diphosphate + Undecaprenyl diphosphate in the cytosol. Undecaprenyl diphosphate synthase (EC 2.5.1.31), encoded by k141_103_26 or (k141_103_26 and k141_60_6).
- 1-hydroxy-2-methyl-2-(E)-butenyl 4-diphosphate + H+ + NADH => H2O + Isopentenyl diphosphate + NAD+ in the cytosol. 1-hydroxy-2-methyl-2-(E)-butenyl 4-diphosphate reductase (ipdp) (EC 1.17.1.2), encoded by k141_90_69.
- 1-deoxy-D-xylulose 5-phosphate + NAD+ + O-Phospho-4-hydroxy-L-threonine => CO2 + 2 H2O + H+ + NADH + Pyridoxine 5'-phosphate + Phosphate in the cytosol. Pyridoxine 5'-phosphate synthase, encoded by k141_90_97 or (k141_29_84 and k141_90_97).
- O2 + Pyridoxine 5'-phosphate => Hydrogen peroxide + Pyridoxal 5'-phosphate in the cytosol. Pyridoxine 5'-phosphate oxidase (EC 1.4.3.5), encoded by k141_93_66.
- D-Alanine + Pyridoxal 5'-phosphate => Pyridoxamine 5'-phosphate + Pyruvate in the cytosol. D-alanine transaminase, encoded by k141_87_70.
- H2O + Pyridoxamine 5'-phosphate => Phosphate + Pyridoxamine in the cytosol. Hypothetical enyme (EC 3.1.3.74), no gene assigned.
- ATP + Pyridoxamine => ADP + H+ + Pyridoxamine 5'-phosphate in the cytosol. Pyridoxamine kinase (EC 2.7.1.35), encoded by k141_90_194.
- H2O + O2 + Pyridoxamine 5'-phosphate => Hydrogen peroxide + Ammonium + Pyridoxal 5'-phosphate in the cytosol. Pyridoxamine 5'-phosphate oxidase (EC 1.4.3.5), encoded by k141_93_66.
- L-Alanine + Pyridoxal 5'-phosphate => Pyridoxamine 5'-phosphate + Pyruvate in the cytosol. Alanine transaminase, encoded by k141_87_70.
- H2O + Pyridoxal 5'-phosphate => Phosphate + Pyridoxal in the cytosol. Pyridoxal 5-phosphate phosphatase (EC 3.1.3.74), encoded by k141_95_19.
- H2O + Pyridoxine 5'-phosphate => Phosphate + Pyridoxine in the cytosol. Pyridoxine 5-phosphate phosphatase (EC 3.1.3.74), encoded by k141_95_19.
- ATP + Pyridoxine => ADP + H+ + Pyridoxine 5'-phosphate in the cytosol. Pyridoxine kinase (EC 2.7.1.35), encoded by k141_90_194.
- ATP + L-Cysteine + 1-deoxy-D-xylulose 5-phosphate + L-Tyrosine => 4-Hydroxy-benzyl alcohol + 4-Methyl-5-(2-phosphoethyl)-thiazole + L-Alanine + AMP + CO2 + H2O + H+ + Diphosphate in the cytosol. Thiazole phosphate synthesis, encoded by k141_109_9 or k141_22_26 or k141_87_160 or k141_87_163 or (k141_109_9 and k141_87_160) or (k141_109_9 and k141_87_163) or (k141_87_160 and k141_87_162 and k141_87_163) or (k141_87_158 and k141_87_160 and k141_87_162 and k141_87_163).
- 2-Methyl-4-amino-5-hydroxymethylpyrimidine diphosphate + 4-Methyl-5-(2-phosphoethyl)-thiazole + H+ => Diphosphate + Thiamin monophosphate in the cytosol. Thiamine-phosphate diphosphorylase (EC 2.5.1.3), encoded by k141_116_441 or k141_87_159.
- ATP + Thiamin monophosphate => ADP + Thiamine diphosphate in the cytosol. Thiamine-phosphate kinase (EC 2.7.4.16), encoded by k141_92_12.
- 2-Oxoglutarate + H+ + Thiamine diphosphate => CO2 + Succinate semialdehyde-thiamin diphosphate anion in the cytosol. 2-oxoglutarate decarboxylase (EC 4.1.1.71), encoded by k141_95_21.
- Isochorismate + Succinate semialdehyde-thiamin diphosphate anion => 2-Succinyl-6-hydroxy-2,4-cyclohexadiene-1-carboxylate + Pyruvate + Thiamine diphosphate in the cytosol. 2-succinyl-6-hydroxy-2,4-cyclohexadiene 1-carboxylate synthase, encoded by k141_95_21.
- 2-Succinyl-6-hydroxy-2,4-cyclohexadiene-1-carboxylate => H2O + O-Succinylbenzoate in the cytosol. O-succinylbenzoate-CoA synthase (EC 4.2.1.113), no gene assigned.
- ATP + CoA + O-Succinylbenzoate => AMP + Diphosphate + O-Succinylbenzoyl-CoA in the cytosol. O-succinylbenzoate-CoA ligase (EC 6.2.1.26), encoded by k141_83_23.
- H+ + O-Succinylbenzoyl-CoA => 1,4-dihydroxy-2-napthoyl-CoA + H2O in the cytosol. 1,4-dihydroxy-2-napthoyl-CoA synthase, encoded by k141_95_22.
- 1,4-dihydroxy-2-napthoyl-CoA + H2O => CoA + 1,4-Dihydroxy-2-naphthoate + H+ in the cytosol. 1,4-dihydroxy-2-napthoyl-CoA thioesterase, encoded by k141_95_19.
- O-Succinylbenzoyl-CoA => CoA + 1,4-Dihydroxy-2-naphthoate in the cytosol. Naphthoate synthase (EC 4.1.3.36), encoded by k141_95_22.
- H2O + Thiamine diphosphate => H+ + Phosphate + Thiamin monophosphate in the cytosol. Thiamin pyrophosphatase (EC 3.6.1.-, 3.6.1.15), encoded by k141_70_40.
- L-Alanine + H+ + Pimeloyl-CoA <=> 8-Amino-7-oxononanoate + CO2 + CoA in the cytosol. 8-amino-7-oxononanoate synthase (EC 2.3.1.47), encoded by k141_116_147 or k141_20_140 or k141_20_67.
- 8-Amino-7-oxononanoate + S-Adenosyl-L-methionine <=> S-Adenosyl-4-methylthio-2-oxobutanoate + 7,8-Diaminononanoate in the cytosol. Adenosylmethionine-8-amino-7-oxononanoate transaminase (EC 2.6.1.62), encoded by k141_20_68.
- ATP + CO2 + 7,8-Diaminononanoate => ADP + Dethiobiotin + 3 H+ + Phosphate in the cytosol. Dethiobiotin synthase (EC 6.3.3.3), encoded by k141_20_64.
- L-Cysteine + Dethiobiotin <=> L-Alanine + Biotin + 2 H+ in the cytosol. Biotin synthase (ala-L producing), encoded by k141_20_68.
- Dethiobiotin + 2 Sulfur <=> Biotin + Hydrogen sulfide in the cytosol. Biotin synthase (EC 2.8.1.6), encoded by k141_20_68 or k141_22_27.
- S-Adenosyl-L-methionine + Dethiobiotin + Sulfur => Biotin + 5'-Deoxyadenosine + H+ + L-Methionine in the cytosol. Biotin synthase (EC 2.8.1.6), encoded by k141_20_68.
- 5'-Deoxyadenosine + H2O => 5'-deoxyribose + Adenine in the cytosol. 5'-deoxyadenosine nuclosidase, no gene assigned.
- 2 S-Adenosyl-L-methionine + Dethiobiotin + Sulfur => Biotin + 2 5'-Deoxyadenosine + 2 L-Methionine in the cytosol. DTBTST, encoded by k141_20_68.
- ATP + L-Glutamate + TRNA (Glu) => AMP + L-Glutamyl-tRNA(Glu) + Diphosphate in the cytosol. Glutamyl-tRNA synthetase (EC 6.1.1.17, 6.1.1.24), encoded by k141_32_15 or k141_39_19.
- L-Glutamyl-tRNA(Glu) + H+ + NADPH => L-Glutamate 1-semialdehyde + NADP+ + TRNA (Glu) in the cytosol. Glutamyl-tRNA reductase (EC 1.2.1.70), no gene assigned.
- L-Glutamate 1-semialdehyde <=> 5-Amino-4-oxopentanoate in the cytosol. Glutamate-1-semialdehyde aminotransferase (EC 5.4.3.8), no gene assigned.
- 2 5-Amino-4-oxopentanoate => 2 H2O + H+ + Porphobilinogen in the cytosol. Porphobilinogen synthase (EC 4.2.1.24), no gene assigned.
- L-Glutamate + 2-Oxo-3-hydroxy-4-phosphobutanoate <=> 2-Oxoglutarate + O-Phospho-4-hydroxy-L-threonine in the cytosol. O-Phospho-4-hydroxy-L-threonine:2-oxoglutarate aminotransferase (EC 2.6.1.52), encoded by k141_1_123.
- 2-Oxoglutarate + H+ + Isochorismate => 2-succinyl-5-enolpyruvyl-6-hydroxy-3-cyclohexene-1-carboxylate + CO2 in the cytosol. 2-succinyl-5-enolpyruvyl-6-hydroxy-3-cyclohexene-1-carboxylate synthase (EC 2.2.1.9), encoded by k141_95_21.
- 2-succinyl-5-enolpyruvyl-6-hydroxy-3-cyclohexene-1-carboxylate => 2-Succinyl-6-hydroxy-2,4-cyclohexadiene-1-carboxylate + Pyruvate in the cytosol. 2-succinyl-6-hydroxy-2,4-cyclohexadiene 1-carboxylate synthase (EC 4.2.99.20), encoded by k141_95_21.
- H2O + O-Phospho-4-hydroxy-L-threonine => 4-Hydroxy-L-threonine + Phosphate in the cytosol. 4-Hydroxy-L-threonine synthase (EC 4.2.3.1), encoded by k141_110_10.
- 4-Hydroxy-L-threonine + ATP => ADP + H+ + O-Phospho-4-hydroxy-L-threonine in the cytosol. 4-Hydroxy-L-threonine kinase (EC 2.7.1), no gene assigned.
- 5-amino-1-(5-phospho-D-ribosyl)imidazole + H2O + NAD+ => 4-Amino-2-methyl-5-phosphomethylpyrimidine + 2 Formate + 3 H+ + NADH in the cytosol. 4-amino-2-methyl-5-phosphomethylpyrimidine synthetase, encoded by k141_87_161.
- 4-Amino-2-methyl-5-phosphomethylpyrimidine + ATP => 2-Methyl-4-amino-5-hydroxymethylpyrimidine diphosphate + ADP in the cytosol. Phosphomethylpyrimidine kinase (EC 2.7.4.7), encoded by k141_116_441 or k141_90_194.
- L-Aspartate + H+ => Beta-Alanine + CO2 in the cytosol. Aspartate 1-decarboxylase (EC 4.1.1.11, 4.1.1.15), encoded by k141_21_55 or k141_90_34.
- Beta-Alanine + ATP + (R)-Pantoate => AMP + H+ + (R)-Pantothenate + Diphosphate in the cytosol. Pantothenate synthase (EC 6.3.2.1), encoded by k141_90_33.
- ATP + (R)-Pantothenate => D-4'-Phosphopantothenate + ADP + H+ in the cytosol. Pantothenate kinase (EC 2.7.1.33), no gene assigned.
- D-4'-Phosphopantothenate + CTP + L-Cysteine => N-((R)-4-Phosphopantothenoyl)-L-cysteine + CMP + H+ + Diphosphate in the cytosol. Phosphopantothenate-cysteine ligase (EC 6.3.2.5), encoded by k141_20_149.
- N-((R)-4-Phosphopantothenoyl)-L-cysteine + H+ => CO2 + Pantetheine 4'-phosphate in the cytosol. Phosphopantothenoylcysteine decarboxylase (EC 4.1.1.36), encoded by k141_20_149.
- ATP + H+ + Pantetheine 4'-phosphate => Dephospho-CoA + Diphosphate in the cytosol. Pantetheine-phosphate adenylyltransferase (EC 2.7.7.3), encoded by k141_116_261 or k141_77_73.
- ATP + Dephospho-CoA => ADP + CoA + H+ in the cytosol. Dephospho-CoA kinase (EC 2.7.1.24), encoded by k141_113_16.
- L-Aspartate + Ubiquinone-8 => H+ + Iminoaspartate + Ubiquinol-8 in the cytosol. L-aspartate oxidase, encoded by k141_70_70.
- Dihydroxyacetone phosphate + Iminoaspartate => 2 H2O + Phosphate + Quinolinate in the cytosol. Quinolinate synthase (EC 2.5.1.72), encoded by k141_70_57.
- 2 H+ + 5-Phospho-alpha-D-ribose 1-diphosphate + Quinolinate => CO2 + Nicotinate D-ribonucleotide + Diphosphate in the cytosol. Nicotinate-nucleotide diphosphorylase (carboxylating) (EC 2.4.2.19), encoded by k141_93_50.
- L-Aspartate + Menaquinone 8 => H+ + Iminoaspartate + Menaquinol 8 in the cytosol. L-aspartate oxidase, encoded by k141_70_70.
- L-Aspartate + Fumarate => H+ + Iminoaspartate + Succinate in the cytosol. L-aspartate oxidase (EC 1.5.99), encoded by k141_70_70.
- L-Aspartate + O2 => Hydrogen peroxide + H+ + Iminoaspartate in the cytosol. L-aspartate oxidase (EC 1.4.3.16), encoded by k141_70_70.
- ATP + CoA + Pimelate => AMP + Pimeloyl-CoA + Diphosphate in the cytosol. 6-carboxyhexanoate-CoA ligase (EC 6.2.1.14), no gene assigned.
- D-Ribulose 5-phosphate => 3,4-dihydroxy-2-butanone 4-phosphate + Formate in the cytosol. 3,4-Dihydroxy-2-butanone-4-phosphate synthase (EC 4.1.99.12), encoded by k141_33_10.
- 4-(1-D-Ribitylamino)-5-aminouracil + 3,4-dihydroxy-2-butanone 4-phosphate => 6,7-Dimethyl-8-(1-D-ribityl)lumazine + 2 H2O + Phosphate in the cytosol. Riboflavin synthase (EC 2.5.1.78, 2.5.1.9), encoded by k141_39_10 or k141_98_84 or (k141_39_10 and k141_98_84).
- 2 6,7-Dimethyl-8-(1-D-ribityl)lumazine => 4-(1-D-Ribitylamino)-5-aminouracil + Riboflavin C17H20N4O6 in the cytosol. Riboflavin synthase (EC 2.5.1.9), encoded by k141_39_10 or k141_98_84 or (k141_39_10 and k141_98_84).
- ATP + Riboflavin C17H20N4O6 => ADP + FMN C17H19N4O9P + H+ in the cytosol. Riboflavin kinase (EC 2.7.1.26), encoded by k141_21_28.
- ATP + FMN C17H19N4O9P + H+ => FAD + Diphosphate in the cytosol. FMN adenylyltransferase (EC 2.7.7.2), encoded by k141_21_28.
- FMN C17H19N4O9P + H+ + NADPH => Reduced FMN + NADP+ in the cytosol. FMN reductase (EC 1.5.1.-, 1.5.1.38, 1.5.1.39), encoded by k141_11_31 or k141_20_98.
- 2,3-dihydroxybenzoylserine + H2O => 2,3-Dihydroxybenzoate + L-Serine in the cytosol. 2,3-dihydroxybenzoylserine hydrolase, no gene assigned.
- 2,3-Dihydro-2,3-dihydroxybenzoate + NAD+ <=> 2,3-Dihydroxybenzoate + H+ + NADH in the cytosol. 2,3-dihydro-2,3-dihydroxybenzoate dehydrogenase (EC 1.3.1.28), encoded by k141_90_276.
- ATP + 1-deoxy-D-xylulose => ADP + 1-deoxy-D-xylulose 5-phosphate + H+ in the cytosol. 1-Deoxy-D-xylulose kinase (EC 2.7.1), encoded by k141_116_439 or k141_90_149.
- D-Erythrose 4-phosphate + H2O + NAD+ <=> 4-Phospho-D-erythronate + 2 H+ + NADH in the cytosol. Erythrose 4-phosphate dehydrogenase (EC 1.2.1.72), encoded by k141_98_74.
- 4-Phospho-D-erythronate + NAD+ <=> H+ + NADH + 2-Oxo-3-hydroxy-4-phosphobutanoate in the cytosol. Erythronate 4-phosphate (4per) dehydrogenase (EC 1.1.1.290), encoded by k141_109_58 or k141_93_64.
- ATP + GDP => AMP + H+ + Guanosine 3',5'-bis(diphosphate) in the cytosol. GDP diphosphokinase (EC 2.7.6.5), encoded by k141_69_19 or k141_87_108.
- H2O + Guanosine 3',5'-bis(diphosphate) => GDP + Diphosphate in the cytosol. Guanosine-3',5'-bis(diphosphate) 3'-diphosphatase (EC 3.1.7.2), encoded by k141_69_19 or k141_90_74.
- Oxidized glutathione + H+ + NADPH <=> 2 Reduced glutathione + NADP+ in the cytosol. Glutathione oxidoreductase (EC 1.8.1.7), encoded by k141_88_7 or k141_93_31.
- Reduced glutathione + H2O => Cys Gly + L-Glutamate in the periplasm. Glutathione hydralase (periplasmic) (EC 3.4.19.13), no gene assigned.
- GTP + H2O => 2-Amino-4-hydroxy-6-(erythro-1,2,3-trihydroxypropyl)dihydropteridine triphosphate + Formate + H+ in the cytosol. GTP cyclohydrolase I (EC 3.5.4.16), encoded by k141_29_97.
- 2-Amino-4-hydroxy-6-(erythro-1,2,3-trihydroxypropyl)dihydropteridine triphosphate + H2O => Dihydroneopterin monophosphate + H+ + Diphosphate in the cytosol. Dihydroneopterin triphosphate pyrophosphatase (EC 3.6.1.67), encoded by k141_1_139 or k141_22_14 or k141_80_82 or k141_83_56.
- Dihydroneopterin monophosphate + H2O => Dihydroneopterin + Phosphate in the cytosol. Dihydroneopterin monophosphate dephosphorylase (EC 3.6.1.-), encoded by k141_116_429 or k141_1_139 or k141_22_14 or k141_80_82.
- Dihydroneopterin <=> 6-hydroxymethyl dihydropterin + Glycolaldehyde in the cytosol. Dihydroneopterin aldolase reversible (EC 4.1.2.25), encoded by k141_86_3.
- 6-hydroxymethyl dihydropterin + ATP => 6-hydroxymethyl-dihydropterin pyrophosphate + AMP + H+ in the cytosol. 6-hydroxymethyl-dihydropterin pyrophosphokinase (EC 2.7.6.3), encoded by k141_60_53 or k141_74_55.
- GTP + 3 H2O => 2,5-Diamino-6-(ribosylamino)-4-(3H)-pyrimidinone 5'-phosphate + Formate + 2 H+ + Diphosphate in the cytosol. GTP cyclohydrolase II (25drapp) (EC 3.5.4.25), encoded by k141_33_10.
- 2,5-Diamino-6-(ribosylamino)-4-(3H)-pyrimidinone 5'-phosphate + H2O + H+ => 5-Amino-6-(5'-phosphoribosylamino)uracil + Ammonium in the cytosol. Diaminohydroxyphosphoribosylaminopryrimidine deaminase (25drapp) (EC 3.5.4.26), encoded by k141_103_24.
- 5-Amino-6-(5'-phosphoribosylamino)uracil + H+ + NADPH => 5-Amino-6-(5'-phosphoribitylamino)uracil + NADP+ in the cytosol. 5-amino-6-(5-phosphoribosylamino)uracil reductase (EC 1.1.1.193), encoded by k141_103_24.
- 5-Amino-6-(5'-phosphoribitylamino)uracil + H2O => 4-(1-D-Ribitylamino)-5-aminouracil + Phosphate in the cytosol. Pyrimidine phosphatase (EC 3.1.3.-, 3.1.3.104), encoded by k141_100_7 or (k141_39_10 and k141_98_84).
- ATP + GTP => AMP + Guanosine 3'-diphosphate 5'-triphosphate + H+ in the cytosol. GTP diphosphokinase (EC 2.7.6.5), encoded by k141_69_19 or k141_87_108.
- Guanosine 3'-diphosphate 5'-triphosphate + H2O => GTP + Diphosphate in the cytosol. Guanosine 3'-diphosphate 5'-triphosphate 3'-diphosphatase (EC 3.1.7.2), encoded by k141_69_19 or k141_90_74.
- 4-Methyl-5-(2-hydroxyethyl)-thiazole + ATP => 4-Methyl-5-(2-phosphoethyl)-thiazole + ADP + H+ in the cytosol. Hydroxyethylthiazole kinase (EC 2.7.1.50), encoded by k141_22_26 or k141_87_159.
- 4-Amino-5-hydroxymethyl-2-methylpyrimidine + ATP => 4-Amino-2-methyl-5-phosphomethylpyrimidine + ADP + H+ in the cytosol. Hydroxymethylpyrimidine kinase (ATP) (EC 2.7.1.49), encoded by k141_116_441.
- Chorismate <=> Isochorismate in the cytosol. Isochorismate synthase (EC 5.4.4.2), encoded by k141_116_463 or k141_95_20 or k141_95_21.
- H2O + Isochorismate => 2,3-Dihydro-2,3-dihydroxybenzoate + Pyruvate in the cytosol. Isochorismatase (EC 3.3.2.1), no gene assigned.
- ATP + Lipoate + H+ => Lipoyl-AMP + Diphosphate in the cytosol. Lipoate-ATP adenylate transferase (EC 2.7.7.63, 6.3.1.20), encoded by k141_17_14.
- Lipoyl-AMP => AMP + Lipoate (protein bound) in the cytosol. Lipoyl-adenylate protein ligase, encoded by k141_17_14.
- ATP + L-Threonine => ADP + H+ + L-Threonine O-3-phosphate in the cytosol. L threonine kinase (EC 2.7.1.177), encoded by k141_83_9.
- 3-Methyl-2-oxobutanoate + H2O + 5,10-Methylenetetrahydrofolate => 2-Dehydropantoate + 5,6,7,8-Tetrahydrofolate in the cytosol. 3-methyl-2-oxobutanoate hydroxymethyltransferase (EC 2.1.2.11), encoded by k141_87_110.
- 2-Dehydropantoate + H+ + NADPH => NADP+ + (R)-Pantoate in the cytosol. 2-dehydropantoate 2-reductase (EC 1.1.1.169), encoded by k141_36_61.
- H2O + NAD+ => AMP + 2 H+ + NMN in the cytosol. NAD diphosphatase (EC 3.6.1.22, 3.6.1.9), encoded by k141_116_122 or k141_77_61 or k141_93_33.
- ATP + H+ + NMN => NAD+ + Diphosphate in the cytosol. Nicotinamide-nucleotide adenylyltransferase (EC 2.7.7.1, 2.7.7.18), encoded by k141_36_173.
- H2O + NMN => Ammonium + Nicotinate D-ribonucleotide in the cytosol. Nicotinamide-nucleotide amidase (EC 3.5.1.42), encoded by k141_116_97.
- ATP + NAD+ => ADP + H+ + NADP+ in the cytosol. NAD kinase (EC 2.7.1.23), encoded by k141_29_83.
- ATP + Deamino-NAD+ + Ammonium => AMP + H+ + NAD+ + Diphosphate in the cytosol. NAD synthase (nh3) (EC 6.3.1.5, 6.3.5.1), encoded by k141_82_59.
- ATP + H2O + Nicotinate + 5-Phospho-alpha-D-ribose 1-diphosphate => ADP + Nicotinate D-ribonucleotide + Phosphate + Diphosphate in the cytosol. Nicotinic acid mononucleotide pyrophosphorylase (EC 6.3.4.21), encoded by k141_72_21.
- ATP + N Ribosylnicotinamide => ADP + H+ + NMN in the cytosol. Ribosylnicotinamide kinase (EC 2.7.1.22), no gene assigned.
- S-Adenosyl-L-methionine + NADPH + L-Tyrosine => P-Cresol + 5'-Deoxyadenosine + Dehydroglycine + H+ + L-Methionine + NADP+ in the cytosol. Tyrosine lyase (EC 4.1.99.19), encoded by k141_87_160.
- Hydroxymethylbilane => H2O + Uroporphyrinogen III in the cytosol. Uroporphyrinogen-III synthase (EC 4.2.1.75), no gene assigned.
- 2 S-Adenosyl-L-methionine + Uroporphyrinogen III => 2 S-Adenosyl-L-homocysteine + Dihydrosirohydrochlorin + H+ in the cytosol. Uroporphyrinogen methyltransferase (EC 2.1.1.107), encoded by k141_34_133.
- Dihydrosirohydrochlorin + NAD+ => H+ + NADH + Sirohydrochlorin in the cytosol. Sirohydrochlorin dehydrogenase (NAD) (EC 1.3.1.76), encoded by k141_34_133.
- Fe2+ + Sirohydrochlorin => 3 H+ + Siroheme in the cytosol. Sirohydrochlorin ferrochelatase (EC 4.99.1.4), encoded by k141_34_133.
- 4 H+ + Uroporphyrinogen III => 4 CO2 + Coproporphyrinogen III in the cytosol. Uroporphyrinogen decarboxylase (uroporphyrinogen III) (EC 4.1.1.37), no gene assigned.
- Coproporphyrinogen III + 2 H+ + O2 => 2 CO2 + 2 H2O + Protoporphyrinogen IX in the cytosol. Coproporphyrinogen oxidase (O2 required) (EC 1.3.3.3), encoded by k141_34_32.
- 1.5 O2 + Protoporphyrinogen IX => 3 H2O + Protoporphyrin in the cytosol. Protoporphyrinogen oxidase (aerobic) (EC 1.3.3.4), encoded by k141_103_23.
- Fe2+ + Protoporphyrin => 2 H+ + Protoheme in the cytosol. Ferrochelatase (EC 4.99.1.1), encoded by k141_1_54.
- 2 S-Adenosyl-L-methionine + Coproporphyrinogen III => 2 CO2 + 2 5'-Deoxyadenosine + 2 L-Methionine + Protoporphyrinogen IX in the cytosol. Oxygen Independent coproporphyrinogen-III oxidase (EC 1.3.98.3, 1.3.99.22), encoded by k141_34_32.

Subsystem: Cofactor and Prosthetic Group Biosynthesis